One subsystem of AGORA2 Pseudomonas aeruginosa M18, a genome-scale metabolic model of Pseudomonas aeruginosa M18, version 2.01: 13 reactions and 13 genes.
Reactions are grouped by the subsystem they have in other AGORA2 strains.

1. ATP:Pantothenate 4-Phosphotransferase, EC 2.7.1.33
   ATP + pantetheine <=> ADP + H+ + Pantetheine 4-phosphate  (cytoplasm)
   Genes: 941193.4.677_9.peg

2. Phosphopantetheine Adenylyltransferase (Ec 2.7.7.3)
   ATP + H+ + Pantetheine 4-phosphate => Dephospho-CoA + Diphosphate  (cytoplasm)
   Genes: 941193.4.378_15.peg

3. Dephospho Coenzyme A Kinase, EC 2.7.1.24
   ATP + Dephospho-CoA => ADP + CoA + H+  (cytoplasm)
   Genes: 941193.4.4787_12.peg

4. 2 dehydropantoate formaldehyde lyase 3 methyl 2 oxobutanoate forming
   2-Dehydropantoate <=> 3-methyl-2-oxobutanoate + formaldehyde  (cytoplasm)
   Genes: PAM18_RS25415

5. 3-methyl-2-oxobutanoate hydroxymethyltransferase, EC 2.1.2.11
   3-methyl-2-oxobutanoate + H2O + 5,10-Methylenetetrahydrofolate => 2-Dehydropantoate + 5,6,7,8-Tetrahydrofolate  (cytoplasm)
   Genes: 941193.4.3583.peg or 941193.4.5010.peg

6. 2-dehydropantoate 2-reductase, EC 1.1.1.169
   2-Dehydropantoate + H+ + NADPH => NADP+ + (R)-Pantoate  (cytoplasm)
   Genes: 941193.4.3427.peg or 941193.4.4650.peg

7. pantothenate synthase, EC 6.3.2.1
   beta-alanine + ATP + (R)-Pantoate => AMP + H+ + (R)-Pantothenate + Diphosphate  (cytoplasm)
   Genes: 941193.4.5011.peg

8. Pantothenate Kinase, EC 2.7.1.33
   ATP + (R)-Pantothenate => D-4-Phosphopantothenate + ADP + H+  (cytoplasm)
   Genes: 941193.4.677_9.peg

9. Phosphopantothenate-Cysteine Ligase, EC 6.3.2.-, 6.3.2.5
   D-4-Phosphopantothenate + ATP + L-cysteine => N-((R)-4-Phosphopantothenoyl)-L-cysteine + AMP + H+ + Diphosphate  (cytoplasm)
   Genes: PAM18_RS27795

10. Phosphopantothenoylcysteine Decarboxylase, EC 4.1.1.36
   N-((R)-4-Phosphopantothenoyl)-L-cysteine + H+ => CO2 + Pantetheine 4-phosphate  (cytoplasm)
   Genes: 941193.4.5626.peg

11. (R)-4-Phosphopantothenate:L-Cysteine Ligase Ec:6.3.2.5
   D-4-Phosphopantothenate + CTP + L-cysteine => N-((R)-4-Phosphopantothenoyl)-L-cysteine + CMP + H+ + Diphosphate  (cytoplasm)
   Genes: 941193.4.5626.peg

12. acyl-carrier protein synthase, EC 2.7.8.7
   apoprotein + CoA => acyl carrier protein + H+ + adenosine 3,5-bismonophosphate(4-)  (cytoplasm)
   Genes: PAM18_RS19765

13. [acyl-carrier-protein] phosphodiesterase, EC 3.1.4.14
   acyl carrier protein + H2O => apoprotein + H+ + Pantetheine 4-phosphate  (cytoplasm)
   Genes: PAM18_RS22705

Subsystem: CoA synthesis